A KEGG organism pathway
Organism: Streptococcus suis SC070731 (serotype 2) (Prokaryotes > Bacteria > Bacilli > Streptococcus)
Projected from a reference pathway through KEGG orthologs, so not all of it need apply to this organism.

Reactions
UDP-N-acetyl-alpha-D-glucosamine => UDP-N-acetyl-3-(1-carboxyvinyl)-D-glucosamine. Phosphoenolpyruvate + UDP-N-acetyl-alpha-D-glucosamine <=> UDP-N-acetyl-3-(1-carboxyvinyl)-D-glucosamine + Orthophosphate (R00660, EC 2.5.1.7). Catalysed by UDP-N-acetylglucosamine 1-carboxyvinyltransferase: NJAUSS_1084, NJAUSS_1497.
UDP-N-acetyl-3-(1-carboxyvinyl)-D-glucosamine => UDP-N-acetylmuramate. UDP-N-acetylmuramate + NAD+ <=> UDP-N-acetyl-3-(1-carboxyvinyl)-D-glucosamine + NADH + H+ (R03191, EC 1.3.1.98). Catalysed by UDP-N-acetylmuramate dehydrogenase: NJAUSS_0846.
UDP-N-acetylmuramate => UDP-N-acetylmuramoyl-L-alanine. ATP + UDP-N-acetylmuramate + L-Alanine <=> ADP + Orthophosphate + UDP-N-acetylmuramoyl-L-alanine (R03193, EC 6.3.2.8). Catalysed by UDP-N-acetylmuramate--alanine ligase: NJAUSS_1589.
UDP-N-acetylmuramoyl-L-alanine => UDP-N-acetylmuramoyl-L-alanyl-D-glutamate. ATP + UDP-N-acetylmuramoyl-L-alanine + D-Glutamate <=> ADP + Orthophosphate + UDP-N-acetylmuramoyl-L-alanyl-D-glutamate (R02783, EC 6.3.2.9). Catalysed by UDP-N-acetylmuramoylalanine--D-glutamate ligase: NJAUSS_0450.
UDP-N-acetylmuramoyl-L-alanyl-D-glutamate => UDP-N-acetylmuramoyl-L-alanyl-gamma-D-glutamyl-L-lysine. ATP + UDP-N-acetylmuramoyl-L-alanyl-D-glutamate + L-Lysine <=> ADP + Orthophosphate + UDP-N-acetylmuramoyl-L-alanyl-gamma-D-glutamyl-L-lysine (R02786, EC 6.3.2.7). Catalysed by UDP-N-acetylmuramoyl-L-alanyl-D-glutamate-L-lysine ligase: NJAUSS_0712.
UDP-N-acetylmuramoyl-L-alanyl-gamma-D-glutamyl-L-lysine + D-Alanyl-D-alanine => UDPMurNAc(oyl-L-Ala-D-gamma-Glu-L-Lys-D-Ala-D-Ala). ATP + UDP-N-acetylmuramoyl-L-alanyl-gamma-D-glutamyl-L-lysine + D-Alanyl-D-alanine <=> ADP + Orthophosphate + UDPMurNAc(oyl-L-Ala-D-gamma-Glu-L-Lys-D-Ala-D-Ala) (R04573, EC 6.3.2.10). Catalysed by UDP-N-acetylmuramoyl-tripeptide--D-alanyl-D-alanine ligase: NJAUSS_1244.
UDPMurNAc(oyl-L-Ala-D-gamma-Glu-L-Lys-D-Ala-D-Ala) + di-trans,poly-cis-Undecaprenyl phosphate => MurAc(oyl-L-Ala-D-gamma-Glu-L-Lys-D-Ala-D-Ala)-diphospho-undecaprenol. UDPMurNAc(oyl-L-Ala-D-gamma-Glu-L-Lys-D-Ala-D-Ala) + di-trans,poly-cis-Undecaprenyl phosphate <=> UMP + MurAc(oyl-L-Ala-D-gamma-Glu-L-Lys-D-Ala-D-Ala)-diphospho-undecaprenol (R05629, EC 2.7.8.13). Catalysed by phospho-N-acetylmuramoyl-pentapeptide-transferase: NJAUSS_1608.
MurAc(oyl-L-Ala-D-gamma-Glu-L-Lys-D-Ala-D-Ala)-diphospho-undecaprenol => Undecaprenyl-diphospho-N-acetylmuramoyl-(N-acetylglucosamine)-L-alanyl-gamma-D-glutamyl-L-lysyl-D-alanyl-D-alanine. MurAc(oyl-L-Ala-D-gamma-Glu-L-Lys-D-Ala-D-Ala)-diphospho-undecaprenol + UDP-N-acetyl-alpha-D-glucosamine <=> Undecaprenyl-diphospho-N-acetylmuramoyl-(N-acetylglucosamine)-L-alanyl-gamma-D-glutamyl-L-lysyl-D-alanyl-D-alanine + UDP (R05662, EC 2.4.1.227). Catalysed by UDP-N-acetylglucosamine--N-acetylmuramyl-(pentapeptide) pyrophosphoryl-undecaprenol N-acetylglucosamine transferase: NJAUSS_0451.
Undecaprenyl-diphospho-N-acetylmuramoyl-(N-acetylglucosamine)-L-alanyl-gamma-D-glutamyl-L-lysyl-D-alanyl-D-alanine => Undecaprenyl-diphospho-N-acetylmuramoyl-(N-acetylglucosamine)-L-alanyl-D-isoglutaminyl-L-lysyl-D-alanyl-D-alanine. ATP + Undecaprenyl-diphospho-N-acetylmuramoyl-(N-acetylglucosamine)-L-alanyl-gamma-D-glutamyl-L-lysyl-D-alanyl-D-alanine + Ammonia <=> ADP + Orthophosphate + Undecaprenyl-diphospho-N-acetylmuramoyl-(N-acetylglucosamine)-L-alanyl-D-isoglutaminyl-L-lysyl-D-alanyl-D-alanine (R05030, EC 6.3.5.13). Catalysed by lipid II isoglutaminyl synthase (glutamine-hydrolysing): NJAUSS_1366; lipid II isoglutaminyl synthase (glutamine-hydrolysing): NJAUSS_1365.
UDP-N-acetylmuramoyl-L-alanyl-gamma-D-glutamyl-meso-2,6-diaminopimelate + D-Alanyl-D-alanine => UDP-N-acetylmuramoyl-L-alanyl-D-glutamyl-6-carboxy-L-lysyl-D-alanyl-D-alanine. ATP + UDP-N-acetylmuramoyl-L-alanyl-gamma-D-glutamyl-meso-2,6-diaminopimelate + D-Alanyl-D-alanine <=> ADP + Orthophosphate + UDP-N-acetylmuramoyl-L-alanyl-D-glutamyl-6-carboxy-L-lysyl-D-alanyl-D-alanine (R04617, EC 6.3.2.10). Catalysed by UDP-N-acetylmuramoyl-tripeptide--D-alanyl-D-alanine ligase: NJAUSS_1244.
UDP-N-acetylmuramoyl-L-alanyl-D-glutamyl-6-carboxy-L-lysyl-D-alanyl-D-alanine + di-trans,poly-cis-Undecaprenyl phosphate => Undecaprenyl-diphospho-N-acetylmuramoyl-L-alanyl-D-glutamyl-meso-2,6-diaminopimeloyl-D-alanyl-D-alanine. UDP-N-acetylmuramoyl-L-alanyl-D-glutamyl-6-carboxy-L-lysyl-D-alanyl-D-alanine + di-trans,poly-cis-Undecaprenyl phosphate <=> UMP + Undecaprenyl-diphospho-N-acetylmuramoyl-L-alanyl-D-glutamyl-meso-2,6-diaminopimeloyl-D-alanyl-D-alanine (R05630, EC 2.7.8.13). Catalysed by phospho-N-acetylmuramoyl-pentapeptide-transferase: NJAUSS_1608.
Undecaprenyl-diphospho-N-acetylmuramoyl-L-alanyl-D-glutamyl-meso-2,6-diaminopimeloyl-D-alanyl-D-alanine => Undecaprenyl-diphospho-N-acetylmuramoyl-(N-acetylglucosamine)-L-alanyl-D-glutamyl-meso-2,6-diaminopimeloyl-D-alanyl-D-alanine. Undecaprenyl-diphospho-N-acetylmuramoyl-L-alanyl-D-glutamyl-meso-2,6-diaminopimeloyl-D-alanyl-D-alanine + UDP-N-acetyl-alpha-D-glucosamine <=> Undecaprenyl-diphospho-N-acetylmuramoyl-(N-acetylglucosamine)-L-alanyl-D-glutamyl-meso-2,6-diaminopimeloyl-D-alanyl-D-alanine + UDP (R05032, EC 2.4.1.227). Catalysed by UDP-N-acetylglucosamine--N-acetylmuramyl-(pentapeptide) pyrophosphoryl-undecaprenol N-acetylglucosamine transferase: NJAUSS_0451.
UDP-N-acetyl-3-(1-carboxyvinyl)-D-glucosamine => UDP-N-acetylmuramate. UDP-N-acetylmuramate + NADP+ <=> UDP-N-acetyl-3-(1-carboxyvinyl)-D-glucosamine + NADPH + H+ (R03192, EC 1.3.1.98). Catalysed by UDP-N-acetylmuramate dehydrogenase: NJAUSS_0846.
D-Alanine <=> D-Alanyl-D-alanine. ATP + 2 D-Alanine <=> ADP + Orthophosphate + D-Alanyl-D-alanine (R01150, EC 6.3.2.4). Catalysed by D-alanine-D-alanine ligase: NJAUSS_1246.
di-trans,poly-cis-Undecaprenol => di-trans,poly-cis-Undecaprenyl phosphate. ATP + di-trans,poly-cis-Undecaprenol <=> ADP + di-trans,poly-cis-Undecaprenyl phosphate (R05626, EC 2.7.1.66). Catalysed by undecaprenol kinase: NJAUSS_1300.
trans,trans-Farnesyl diphosphate => di-trans,poly-cis-Undecaprenyl diphosphate. trans,trans-Farnesyl diphosphate + 8 Isopentenyl diphosphate <=> di-trans,poly-cis-Undecaprenyl diphosphate + 8 Diphosphate (R06447, EC 2.5.1.31). Catalysed by undecaprenyl diphosphate synthase: NJAUSS_1809.
di-trans,poly-cis-Undecaprenyl diphosphate => di-trans,poly-cis-Undecaprenyl phosphate. di-trans,poly-cis-Undecaprenyl diphosphate + H2O <=> di-trans,poly-cis-Undecaprenyl phosphate + Orthophosphate (R05627, EC 3.6.1.27). Catalysed by undecaprenyl-diphosphatase: NJAUSS_1732; undecaprenyl-diphosphatase: NJAUSS_1566.

Other genes on the map
NJAUSS_0382: membrane carboxypeptidase (penicillin-binding protein) [K05366; EC 2.4.99.28, 3.4.16.4]
NJAUSS_1831: penicillin-binding protein 2A [K12555; EC 2.4.99.28, 3.4.16.4]
NJAUSS_1724: D-alanyl-D-alanine carboxypeptidase [K07258; EC 3.4.16.4]
NJAUSS_0796: D-alanyl-D-alanine carboxypeptidase [K07260; EC 3.4.17.14]
NJAUSS_0139: membrane carboxypeptidase (penicillin-binding protein) [K03693]
NJAUSS_1248: cell division protein FtsI/penicillin-binding protein 2 [K00687]
NJAUSS_1609: cell division protein FtsI/penicillin-binding protein 2 [K12556]

The pathway described above: Peptidoglycan biosynthesis - Streptococcus suis SC070731 (serotype 2)
KEGG pathway ssus00550
Class: Metabolism > Glycan biosynthesis and metabolism
